One subsystem of v4.1.2 (Halion1/dFBA-Y.lipo), a genome-scale metabolic model of Yarrowia lipolytica: 22 reactions and 15 genes.

reaction | equation | compartment | EC | gene rule | PMID
acetylglutamate kinase | ATP + N-acetyl-L-glutamate → ADP + N-acetyl-L-gamma-glutamyl phosphate | mitochondrion | 1.2.1.38, 2.7.2.8 | YALI0B17666g | -
N-acetyl-g-glutamyl-phosphate reductase | H+ + N-acetyl-L-gamma-glutamyl phosphate + NADPH → 2-acetamido-5-oxopentanoate + NADP(+) + phosphate | mitochondrion | 1.2.1.38, 2.7.2.8 | YALI0B17666g | -
acteylornithine transaminase | 2-acetamido-5-oxopentanoate + L-glutamate → 2-oxoglutarate + N(2)-acetyl-L-ornithine | mitochondrion | 2.6.1.11 | YALI0D22847g | -
L-alanine transaminase | 2-oxoglutarate + L-alanine ⇌ L-glutamate + pyruvate | mitochondrion | 2.6.1.2 | YALI0D06325g | -
aspartate transaminase | L-glutamate + oxaloacetate → 2-oxoglutarate + L-aspartate | mitochondrion | 2.6.1.1 | YALI0B02178g or YALI0F29337g | 1482685
L-erythro-4-hydroxyglutamate:2-oxoglutarate aminotransferase | 2-oxoglutarate + erythro-4-hydroxy-L-glutamic acid → L-glutamate + 4-hydroxy-2-oxoglutarate | mitochondrion | 2.6.1.1 | YALI0B02178g or YALI0F29337g | -
N-acteylglutamate synthase | acetyl-CoA + L-glutamate → CoA + H+ + N-acetyl-L-glutamate | mitochondrion | 2.3.1.1, 2.3.1.35 | YALI0E13057g | -
ornithine transacetylase | L-glutamate + N(2)-acetyl-L-ornithine → N-acetyl-L-glutamate + ornithine | mitochondrion | 2.3.1.1, 2.3.1.35 | YALI0E13057g | -
allophanate hydrolase | 3 H+ + H2O + urea-1-carboxylic acid → 2 ammonium + 2 CO2 | cytoplasm | 3.5.1.54, 6.3.4.6 | YALI0B14619g or YALI0E07271g or YALI0E35156g | -
arginase | H2O + L-arginine → ornithine + urea | cytoplasm | 3.5.3.1 | YALI0E07535g | -
ornithine carbamoyltransferase | carbamoyl phosphate + ornithine → H+ + L-citrulline + phosphate | cytoplasm | 2.1.3.3 | YALI0D14894g | -
argininosuccinate synthase | ATP + L-aspartate + L-citrulline ⇌ (N(omega)-L-arginino)succinic acid + AMP + diphosphate + H+ | cytoplasm | 6.3.4.5 | - | 35347
argininosuccinate lyase | (N(omega)-L-arginino)succinic acid ⇌ fumarate + L-arginine | cytoplasm | 4.3.2.1 | YALI0D26367g | -
urea carboxylase | ATP + bicarbonate + urea → ADP + H+ + phosphate + urea-1-carboxylic acid | cytoplasm | 3.5.1.54, 6.3.4.6 | YALI0B14619g or YALI0E07271g or YALI0E35156g | -
aspartate transaminase | 2-oxoglutarate + L-aspartate ⇌ L-glutamate + oxaloacetate | cytoplasm | 2.6.1.1 | YALI0B02178g or YALI0F29337g | 1859361
glutamate dehydrogenase (NAD) | H2O + L-glutamate + NAD → 2-oxoglutarate + ammonium + H+ + NADH | cytoplasm | 1.4.1.2 | YALI0E09603g | 14554197
glutamate dehydrogenase (NADP) | 2-oxoglutarate + ammonium + H+ + NADPH → H2O + L-glutamate + NADP(+) | cytoplasm | 1.4.1.4 | YALI0F17820g | -
glutamine synthetase | ammonium + ATP + L-glutamate → ADP + H+ + L-glutamine + phosphate | cytoplasm | 6.3.1.2 | YALI0F00506g | 9611819
L-erythro-4-hydroxyglutamate:2-oxoglutarate aminotransferase | 2-oxoglutarate + erythro-4-hydroxy-L-glutamic acid → L-glutamate + 4-hydroxy-2-oxoglutarate | cytoplasm | 2.6.1.1 | YALI0B02178g or YALI0F29337g | -
aspartate transaminase | 2-oxoglutarate + L-aspartate ⇌ L-glutamate + oxaloacetate | peroxisome | 2.6.1.1 | YALI0B02178g or YALI0F29337g | 9288922
tyrosine transaminase | 3-(4-hydroxyphenyl)pyruvate + L-glutamate → 2-oxoglutarate + L-tyrosine | peroxisome | 2.6.1.1 | YALI0B02178g or YALI0F29337g | -
L-erythro-4-hydroxyglutamate:2-oxoglutarate aminotransferase | 2-oxoglutarate + erythro-4-hydroxy-L-glutamic acid → 4-hydroxy-2-oxoglutarate + L-glutamate | peroxisome | 2.6.1.1 | YALI0B02178g or YALI0F29337g | -

Subsystem: Arginine biosynthesis